Bifidobacterium_animalis_subsp__lactis_DSM_10140_SEED_model (Waschina/gapseqEval): Phenylalanine, tyrosine and tryptophan biosynthesis
Organism: Bifidobacterium animalis
17 reactions and 14 genes.
The model file names no subsystems; reactions are grouped by the subsystem or pathway that their identifiers have in BiGG, VMH, KEGG or MetaCyc, so a group may be only a fragment of its pathway.

reaction | equation | compartment | EC | gene rule | PMID
rxn00526_c0: L arogenate NADP plus oxidoreductase | NADP + Pretyrosine -> NADPH + CO2 + L-Tyrosine | cytosol_0 | 1.3.1.78, 1.3.1.79 | fig|555970.3.peg.1150 | -
rxn01739_c0: ATP:shikimate 3-phosphotransferase | ATP + Shikimate <-> ADP + H+ + 3-phosphoshikimate | cytosol_0 | 2.7.1.71 | fig|555970.3.peg.933 | -
rxn02476_c0: Phosphoenolpyruvate 3 phosphoshikimate 5 O 1 carboxyvinyl transferase | 3-phosphoshikimate + Phosphoenolpyruvate -> 5-O--1-Carboxyvinyl-3-phosphoshikimate + Phosphate | cytosol_0 | 2.5.1.19 | unknown gene | -
rxn01255_c0: 5 O 1 Carboxyvinyl 3 phosphoshikimate phosphate lyase chorismate forming | 5-O--1-Carboxyvinyl-3-phosphoshikimate -> Phosphate + Chorismate | cytosol_0 | 4.2.3.5 | fig|555970.3.peg.934 | -
rxn00727_c0: Chorismate pyruvate-lyase (amino-accepting) | L-Glutamine + Chorismate -> Pyruvate + L-Glutamate + H+ + Anthranilate | cytosol_0 | 4.1.3.27 | fig|555970.3.peg.80 and fig|555970.3.peg.788 | -
rxn00791_c0: N 5 Phospho D ribosylanthranilate pyrophosphate phosphoribosyl transferase | Anthranilate + PRPP -> PPi + H+ + N-5-phosphoribosyl-anthranilate | cytosol_0 | 2.4.2.18 | fig|555970.3.peg.1108 | -
rxn00726_c0: chorismate pyruvate lyase amino accepting anthranilate forming | NH3 + Chorismate -> H2O + Pyruvate + H+ + Anthranilate | cytosol_0 | 4.1.3.27 | fig|555970.3.peg.788 and fig|555970.3.peg.80 | -
rxn01740_c0: Shikimate NADP plus 3 oxidoreductase | NADP + Shikimate <-> NADPH + H+ + 3-Dehydroshikimate | cytosol_0 | 1.1.1.25, 1.1.1.282 | fig|555970.3.peg.851 | -
rxn01270_c0: L arogenate 2 oxoglutarate aminotransferase | Oxaloacetate + Pretyrosine <-> L-Aspartate + Prephenate | cytosol_0 | 2.6.1.57, 2.6.1.78 | fig|555970.3.peg.258 | -
rxn01000_c0: prephenate hydro lyase decarboxylating phenylpyruvate forming | H+ + Prephenate -> H2O + CO2 + Phenylpyruvate | cytosol_0 | 4.2.1.51, 4.2.1.91 | fig|555970.3.peg.1151 | -
rxn01332_c0: Phosphoenolpyruvate D erythrose 4 phosphate C 1 carboxyvinyltransferase phosphate hydrolysing 2 carboxy 2 oxoethyl forming | H2O + Phosphoenolpyruvate + D-Erythrose4-phosphate -> Phosphate + DAHP | cytosol_0 | 2.5.1.54, 4.1.2.15 | unknown genes and (fig|555970.3.peg.345 or fig|555970.3.peg.347) | -
rxn02212_c0: 2 Dehydro 3 deoxy D arabino heptonate 7 phosphate phosphate lyase cyclyzing | DAHP -> Phosphate + 5-Dehydroquinate | cytosol_0 | 4.2.3.4 | fig|555970.3.peg.933 | -
rxn02213_c0: 3-Dehydroquinate hydro-lyase | 5-Dehydroquinate -> H2O + 3-Dehydroshikimate | cytosol_0 | 4.2.1.10 | fig|555970.3.peg.932 | -
rxn02507_c0: 1 2 Carboxyphenylamino 1 deoxy D ribulose 5 phosphate carboxy lyasecyclizing | H+ + 1-(2-carboxyphenylamino)-1-deoxyribulose 5-phosphate -> H2O + CO2 + Indoleglycerol phosphate | cytosol_0 | 4.1.1.48 | fig|555970.3.peg.792 | -
rxn01682_c0: 1S 2R 1 C indol 3 ylglycerol 3 phosphate D glyceraldehyde 3 phosphate lyase | Indoleglycerol phosphate <-> Glyceraldehyde3-phosphate + indol | cytosol_0 | 4.1.2.8, 4.2.1.20 | fig|555970.3.peg.793 and fig|555970.3.peg.792 | -
rxn00474_c0: L serine hydro lyase adding indole L tryptophan forming | L-Serine + indol -> H2O + L-Tryptophan | cytosol_0 | 4.2.1.122, 4.2.1.20 | fig|555970.3.peg.793 and fig|555970.3.peg.792 | -
rxn00525_c0: L-arogenate:NAD+ oxidoreductase | NAD + Pretyrosine -> NADH + CO2 + L-Tyrosine | cytosol_0 | 1.3.1.43, 1.3.1.79 | fig|555970.3.peg.1150 | -

Genes: fig|555970.3.peg.793, fig|555970.3.peg.792, fig|555970.3.peg.1150, fig|555970.3.peg.933, fig|555970.3.peg.80, fig|555970.3.peg.788, fig|555970.3.peg.851, fig|555970.3.peg.1151, fig|555970.3.peg.934, fig|555970.3.peg.258, fig|555970.3.peg.1108, fig|555970.3.peg.932, fig|555970.3.peg.345, fig|555970.3.peg.347